Glyoxylate and dicarboxylate metabolism in Pantoea agglomerans 299R
Subsystem of AGORA2 Pantoea agglomerans 299R, a genome-scale metabolic model of Pantoea agglomerans 299R, version 2.01. It holds 12 reactions and 15 genes.
Reactions are grouped by the subsystem they have in other AGORA2 strains.

- Formate + Nicotinamide adenine dinucleotide => Carbon dioxide + Nicotinamide adenine dinucleotide - reduced in the cytoplasm. Formate Dehydrogenase (EC 1.2.1.2), encoded by F385_RS07685 or F385_RS16375 or F385_RS20125 or F385_RS04095 or F385_RS04100. Rhea 15988; KEGG R00519; MetaNetX MNXR99475.
- glycolaldehyde + Water + Nicotinamide adenine dinucleotide <=> glycolate + 2 proton + Nicotinamide adenine dinucleotide - reduced in the cytoplasm. Glycolaldehyde dehydrogenase (EC 1.2.1.21), encoded by F385_RS16040. MetaNetX MNXR2565.
- Coenzyme A + proton + L-malate <=> Acetyl-CoA + glyoxylate + Water in the cytoplasm. Glyoxylate synthase, reversible (EC 2.3.3.9), encoded by F385_RS13520. MetaNetX MNXR3388.
- glyoxylate + Water + Nicotinamide adenine dinucleotide => 2 proton + Nicotinamide adenine dinucleotide - reduced + oxalate(2-) in the cytoplasm. Glyoxylate Oxidase, encoded by F385_RS15010 or F385_RS12250. MetaNetX MNXR100304.
- 3-hydroxypyruvate <=> 2-Hydroxy-3-oxopropanoate in the cytoplasm. hydroxypyruvate isomerase (EC 5.3.1.22), encoded by F385_RS06910 or F385_RS19660. MetaNetX MNXR3014.
- 2-Hydroxy-3-oxopropanoate + proton + Nicotinamide adenine dinucleotide - reduced => D-glycerate + Nicotinamide adenine dinucleotide in the cytoplasm. tartronate semialdehyde reductase irreversible, encoded by F385_RS18590.
- proton + L-tartrate <=> Carbon dioxide + D-glycerate in the cytoplasm. (R,R)-tartrate carboxy-lyase (D-glycerate-forming) (EC 4.1.1.73), encoded by F385_RS20970 and F385_RS20970. MetaNetX MNXR93735.
- 2-Hydroxy-3-oxopropanoate + proton + Nicotinamide adenine dinucleotide phosphate - reduced <=> D-glycerate + Nicotinamide adenine dinucleotide phosphate in the cytoplasm. tartronate semialdehyde reductase, NADP (EC 1.1.1.60), encoded by F385_RS18590. MetaNetX MNXR6034.
- proton + (S)-lactaldehyde + Nicotinamide adenine dinucleotide - reduced <=> (S)-propane-1,2-diol + Nicotinamide adenine dinucleotide in the cytoplasm. lacaldehyde reductase (S-propane-1,2-diol forming) (EC 1.1.1.77), encoded by F385_RS10180. Rhea 15936; KEGG R02258; MetaNetX MNXR95714.
- 2-phosphonatoglycolate(3-) + Water => glycolate + hydrogenphosphate in the cytoplasm. Phosphoglycolate Phosphatase (EC 3.1.3.18), encoded by F385_RS14010. MetaNetX MNXR4193.
- Nicotinamide adenine dinucleotide + L-tartrate <=> proton + Nicotinamide adenine dinucleotide - reduced + Oxaloglycolate in the cytoplasm. tartrate dehydrogenase (EC 1.1.1.93), encoded by F385_RS20970 and F385_RS20970. MetaNetX MNXR93883.
- Nicotinamide adenine dinucleotide + meso-Tartrate <=> proton + Nicotinamide adenine dinucleotide - reduced + Oxaloglycolate in the cytoplasm. meso-Tartaric acid:NAD+ oxidoreductase (EC 1.1.1.93), encoded by F385_RS20970 and F385_RS20970. MetaNetX MNXR7120.

Genes: F385_RS07685, F385_RS16375, F385_RS20125, F385_RS04095, F385_RS04100, F385_RS16040, F385_RS15010, F385_RS12250, F385_RS13520, F385_RS06910, F385_RS19660, F385_RS10180, F385_RS14010, F385_RS20970, F385_RS18590